One subsystem of AGORA2 Staphylococcus aureus M0998, a genome-scale metabolic model of Staphylococcus aureus M0998, version 2.01: 6 reactions and 4 genes.

1. (5-Glutamyl)-peptide:amino-acid 5-glutamyltransferase, EC 2.3.2.2
   L-3-Cyanoalanine + L-glutamate + H+ <=> gamma-Glutamyl-beta-cyanoalanine + H2O  (cytosol)
   Genes: U3W_RS16270

2. (5-Glutamyl)-peptide:amino-acid 5-glutamyltransferase, EC 2.3.2.2
   L-3-Cyanoalanine + L-glutamate + 2 H+ => gamma-Glutamyl-3-aminopropiononitrile + CO2 + H2O  (cytosol)
   Genes: U3W_RS16270

3. Alanyl Aminopeptidase (Cys-Gly), EC 3.4.11.1, 3.4.11.2, 3.4.11.23, 3.4.13.-, 3.4.13.18
   L-cysteinylglycine + H2O => L-cysteine + Glycine  (cytosol)
   Genes: U3W_RS11315 or U3W_RS06325 or U3W_RS09220

4. Gamma-Glutamylcysteine Synthetase, EC 6.3.2.2
   ATP + L-cysteine + L-glutamate => ADP + gamma-L-Glutamyl-L-cysteine + H+ + phosphate  (cytosol)

5. Glutathione Synthetase, EC 6.3.2.3
   ATP + gamma-L-Glutamyl-L-cysteine + Glycine => ADP + Reduced glutathione + H+ + phosphate  (cytosol)

6. Gamma-glutamyltransferase, EC 2.3.2.2
   L-cysteinylglycine + L-glutamate => Reduced glutathione + H2O  (cytosol)
   Genes: U3W_RS16270

Subsystem: Glutathione metabolism